Exchange and demand reactions in Fusobacterium ulcerans
Subsystem of 861.4 (emmamglass/ProbioticsAndWomensHealth), a genome-scale metabolic model of Fusobacterium ulcerans. It holds 50 reactions.

Boundary reactions, extracellular, both ways: L-Tryptophan; BIOT; Co2+; Mn2+; Thiamin; Tetrathionate; Mg; L-Tyrosine; Pyridoxol; PAN; L-Cysteine; L-Glutamate; Ca2+; L-Leucine; L-Valine; Na+; K+; Fe2+; Phosphate; L-Proline; L-Histidine; Folate; Orotate; L-Methionine; Cl-; D-Fructose; Riboflavin; Adenosine; Oxaloacetate; L-Phenylalanine; Nicotinamide; Citrulline; Citrate; D-Ribose; H+; H2O; Sulfite; methymenaquinol 7; L-Alanine; L-Arginine; L-Asparagine; L-Aspartate; L-Glutamine; Glycine; L-Isoleucine; L-Lysine; L-Serine; L-Threonine; D-Glucose.
Boundary reactions, cytosol, leaves the system: Biomass.